Alanine and aspartate metabolism in Escherichia coli KTE198
Subsystem of AGORA2 Escherichia coli KTE198, a genome-scale metabolic model of Escherichia coli KTE198, version 2.01. It holds 12 reactions and 17 genes.

1. Alanine Racemase, EC 5.1.1.1
   L-alanine <-> D-alanine  (cytosol)
   Genes: 1181744.3.55.peg or 1181744.3.1794.peg

2. D-alanine--D-alanine ligase (EC 6.3.2.4)
   2 D-alanine + ATP -> ADP + D-Alanyl-D-alanine + H+ + phosphate  (cytosol)

3. D-Amino acid dehydrogenase, EC 1.4.99.1
   D-alanine + FAD + H2O -> FADH2 + Ammonium + Pyruvate  (cytosol)
   Genes: A157_RS05030 or WP_001266908.1

4. N-Acetyl-L-Aspartate Amidohydrolase, EC 3.5.1.15
   N-acetyl-L-aspartate(2-) + H2O -> Acetate + L-aspartate  (cytosol)
   Genes: A157_RS01855

5. Argininosuccinate Synthase, EC 6.3.4.5
   L-aspartate + ATP + L-citrulline -> AMP + N(omega)-(L-Arginino)succinate + H+ + Diphosphate  (cytosol)
   Genes: 1181744.3.4270_23.peg

6. Argininosuccinate Lyase, EC 4.3.2.1
   N(omega)-(L-Arginino)succinate <-> L-arginine + Fumarate  (cytosol)
   Genes: 1181744.3.1753_25.peg or 1181744.3.5110_26.peg

7. Asparagine Synthase (Glutamine-Hydrolysing), EC 6.3.5.4
   L-aspartate + ATP + L-glutamine + H2O -> AMP + L-asparagine + L-glutamate + H+ + Diphosphate  (cytosol)
   Genes: 1181744.3.1161_11.peg

8. L Aspartate ammonia ligase ADP forming
   L-aspartate + ATP + Ammonium <-> ADP + L-asparagine + H+ + phosphate  (cytosol)
   Genes: A157_RS18775

9. L-Asparagine Amidohydrolase / Cyanoamino Acid Metabolism / Nitrogen Metabolism Ec:3.5.1.1 Ec:3.5.1.38
   L-asparagine + H2O -> L-aspartate + Ammonium  (cytosol)
   Genes: 1181744.3.2469_16.peg or 1181744.3.3974_15.peg

10. asparagine synthetase, EC 6.3.1.1
   L-aspartate + ATP + Ammonium -> AMP + L-asparagine + H+ + Diphosphate  (cytosol)
   Genes: 1181744.3.4897.peg

11. L-aspartase, EC 4.3.1.1
   L-aspartate -> Fumarate + Ammonium  (cytosol)
   Genes: WP_000069437.1 or A157_RS12505

12. Aspartate Transaminase, EC 2.6.1.1
   2-Oxoglutarate + L-aspartate <-> L-glutamate + Oxaloacetate  (cytosol)
   Genes: 1181744.3.1474.peg or 1181744.3.347.peg